Ruminococcus gnavus ATCC 29149 (cgj-tang/MAMBO_MCMC_run): Purine catabolism
Organism: Mediterraneibacter gnavus ATCC 29149
5 reactions and 5 genes.
The model file names no subsystems; reactions are grouped by the subsystem or pathway that their identifiers have in BiGG, VMH, KEGG or MetaCyc, so a group may be only a fragment of its pathway.

- 5-amino-1-(5-phospho-D-ribosyl)imidazole-4-carboxylate + H+ → 5-amino-1-(5-phospho-D-ribosyl)imidazole + CO2 in the cytosol. 5aizc decarboxylase (EC 4.1.1.21), encoded by 0000000.0.peg.2233.
- 5-Hydroxy-2-oxo-4-ureido-2,5-dihydro-1H-imidazole-5-carboxylate + H+ → (R)-Allantoin + CO2 in the cytosol. R06605 (unclear reaction, KEGG), no gene assigned.
- 5-Hydroxy-2-oxo-4-ureido-2,5-dihydro-1H-imidazole-5-carboxylate + H+ → Allantoin + CO2 in the cytosol. 2-oxo-4-hydroxy-4-carboxy-5-ureidoimidazoline decarboxylase (EC 4.1.1.97), no gene assigned.
- 5-Hydroxyisourate + H2O ⇌ Allantoin + CO2 in the cytosol. RE3352 (EC 1.1.1.184), no gene assigned.
- H2O + NAD+ + Xanthine → H+ + NADH + Urate in the cytosol. xanthine:NAD+ oxidoreductase Purine metabolism EC:1.17.1.4, encoded by (0000000.0.peg.1888 and 0000000.0.peg.3194 and 0000000.0.peg.3195) or (0000000.0.peg.3194 and 0000000.0.peg.3195 and 0000000.0.peg.3196).